GEM_ADVE_OB3b_pMMO_RA (junwony/OB3b_GEM): Arginine and proline metabolism
Organism: an organism or community that the file does not name
19 reactions and 19 genes.
The model file names no subsystems; reactions are grouped by the subsystem or pathway that their identifiers have in BiGG, VMH, KEGG or MetaCyc, so a group may be only a fragment of its pathway.

reaction | equation | compartment | EC | gene rule | PMID
rxn01637_c0: N2-Acetyl-L-ornithine:2-oxoglutarate aminotransferase | 2-Oxoglutarate + N-Acetylornithine <=> L-Glutamate + 2-Acetamido-5-oxopentanoate | cytosol | 2.6.1.11 | ADVE02_v2_12390 or ADVE02_v2_11278 | -
rxn00179_c0: ATP:L-glutamate 5-phosphotransferase | ATP + L-Glutamate <=> ADP + L-Glutamyl 5-phosphate | cytosol | 2.7.2.11 | ADVE02_v2_10193 | -
rxn02373_c0: L-glutamate-5-semialdehyde:NADP+ 5-oxidoreductase (phosphorylating) | NADPH + H+ + L-Glutamyl 5-phosphate => NADP + Phosphate + L-Glutamate5-semialdehyde | cytosol | 1.2.1.41 | ADVE02_v2_11838 | -
rxn02374_c0: L-glutamate 5-semialdehyde dehydratase (spontaneous) | L-Glutamate5-semialdehyde => H2O + H+ + 1-Pyrroline-5-carboxylate | cytosol | - | - | -
rxn00931_c0: L-Proline:NADP+ 5-oxidoreductase | NADPH + 2 H+ + 1-Pyrroline-5-carboxylate => NADP + L-Proline | cytosol | 1.5.1.2 | ADVE02_v2_10057 | -
rxn09188_c0: Proline dehydrogenase | FAD + L-Proline => FADH2 + 1-Pyrroline-5-carboxylate | cytosol | 1.5.99.8 | ADVE02_v2_12408 | -
rxn00929_c0: L-Proline:NAD+ 5-oxidoreductase | NADH + 2 H+ + 1-Pyrroline-5-carboxylate => NAD + L-Proline | cytosol | 1.5.1.2 | ADVE02_v2_10057 | -
rxn00192_c0: Acetyl-CoA:L-glutamate N-acetyltransferase | Acetyl-CoA + L-Glutamate => CoA + H+ + N-Acetyl-L-glutamate | cytosol | 2.3.1.1 | ADVE02_v2_12460 | -
rxn01636_c0: N2-Acetyl-L-ornithine:L-glutamate N-acetyltransferase | L-Glutamate + N-Acetylornithine <=> Ornithine + N-Acetyl-L-glutamate | cytosol | 2.3.1.35 | ADVE02_v2_12460 | -
rxn00469_c0: N2-Acetyl-L-ornithine amidohydrolase | H2O + N-Acetylornithine <=> Acetate + Ornithine | cytosol | 3.5.1.14, 3.5.1.16 | ADVE02_v2_10028 | -
rxn00467_c0: L-Ornithine:2-oxo-acid aminotransferase | 2-Oxoglutarate + Ornithine => L-Glutamate + L-Glutamate5-semialdehyde | cytosol | 2.6.1.13 | ADVE02_v2_10107 or ADVE02_v2_11356 | -
rxn01019_c0: Carbamoyl-phosphate:L-ornithine carbamoyltransferase | Ornithine + Carbamoylphosphate => Phosphate + H+ + Citrulline | cytosol | 2.1.3.3 | ADVE02_v2_12391 | -
rxn00470_c0: L-ornithine carboxy-lyase (putrescine-forming) | Ornithine + H+ => Putrescine + CO2 | cytosol | 4.1.1.17 | ADVE02_v2_13749 | -
rxn01917_c0: ATP:N-acetyl-L-glutamate 5-phosphotransferase | ATP + N-Acetyl-L-glutamate <=> ADP + n-acetylglutamyl-phosphate | cytosol | 2.7.2.8 | ADVE02_v2_13329 and ADVE02_v2_11768 | -
rxn02465_c0: N-acetyl-L-glutamate-5-semialdehyde:NADP+ 5-oxidoreductase (phosphrylating) | NADPH + H+ + n-acetylglutamyl-phosphate => NADP + Phosphate + 2-Acetamido-5-oxopentanoate | cytosol | 1.2.1.38 | ADVE02_v2_10908 | -
rxn01459_c0: 4-Aminobutyraldehyde:NAD+ oxidoreductase | H2O + NADP + 4-Aminobutanal => NADPH + 2 H+ + GABA | cytosol | 1.2.1.3 | ADVE02_v2_12734 and ADVE02_v2_12055 | -
rxn01851_c0: 4-aminobutanal:NAD+ 1-oxidoreductase | H2O + NAD + 4-Aminobutanal => NADH + 2 H+ + GABA | cytosol | 1.2.1.-, 1.2.1.19, 1.2.1.3 | ADVE02_v2_12734 and ADVE02_v2_12055 | -
rxn00002_c0: Urea-1-carboxylate amidohydrolase | H2O + 3 H+ + Allophanate => 2 CO2 + 2 NH3 | cytosol | 3.5.1.54 | ADVE02_v2_13813 and ADVE02_v2_13812 | -
rxn13388_c0: spermidine:oxygen oxidoreductase (spermidine-forming) | H2O + O2 + Spermine => 3-Aminopropanal + Spermidine + H2O2 | cytosol | 1.5.3.17, 1.5.3.16 | - | -

Genes: ADVE02_v2_10193, ADVE02_v2_12460, ADVE02_v2_12408, ADVE02_v2_12390, ADVE02_v2_11278, ADVE02_v2_13329, ADVE02_v2_11768, ADVE02_v2_10057, ADVE02_v2_10028, ADVE02_v2_12734, ADVE02_v2_12055, ADVE02_v2_11838, ADVE02_v2_10107, ADVE02_v2_11356, ADVE02_v2_10908, ADVE02_v2_13813, ADVE02_v2_13812, ADVE02_v2_12391, ADVE02_v2_13749